Glycolysis / Gluconeogenesis in an organism or community that the file does not name
Subsystem of LF_bin_27_pep (JianfengLiu1/Biohydrogen_GEMs_iMeta), a genome-scale metabolic model of an organism or community that the file does not name. It holds 20 reactions and 27 genes.
The model file names no subsystems; reactions are grouped by the subsystem or pathway that their identifiers have in BiGG, VMH, KEGG or MetaCyc, so a group may be only a fragment of its pathway.

- D-Glycerate 2-phosphate ⇌ H2O + Phosphoenolpyruvate in the cytosol. Enolase (EC 4.2.1.11), no gene assigned. Rhea 10164, 10165; KEGG R00658; MetaNetX MNXR97932.
- ADP + H+ + Phosphoenolpyruvate → ATP + Pyruvate in the cytosol. Pyruvate kinase (EC 2.7.1.40), encoded by LF_bin_27_GM001239 or LF_bin_27_GM001326. Rhea 18157, 18158; KEGG R00200; MetaNetX MNXR103371.
- L-Lactate + NAD+ ⇌ H+ + NADH + Pyruvate in the cytosol. L-lactate dehydrogenase (EC 1.1.1.27), encoded by LF_bin_27_GM001589. Rhea 23444, 23445; KEGG R00703; MetaNetX MNXR101040.
- CoA + NAD+ + Pyruvate → Acetyl-CoA + CO2 + NADH in the cytosol. Pyruvate dehydrogenase (EC 1.2.1.51, 1.2.4.1, 1.8.1.4, 2.3.1.12), encoded by LF_bin_27_GM001221. Rhea 28042, 28043; KEGG R00209; MetaNetX MNXR102425.
- CoA + 2 Oxidized ferredoxin + Pyruvate → Acetyl-CoA + CO2 + 2 Reduced ferredoxin + H+ in the cytosol. Pyruvate-ferredoxin oxidoreductase (EC 1.2.7.1, 1.2.7.11), encoded by LF_bin_27_GM000613 and LF_bin_27_GM001797. KEGG R01196; MetaNetX MNXR103066.
- Dihydrolipolprotein H2S2X + NAD+ → H+ + Lipoylprotein S2X + NADH in the cytosol. Glycine-cleavage complex (EC 1.8.1.4), encoded by LF_bin_27_GM001221 or LF_bin_27_GM001331 or (LF_bin_27_GM001330 and LF_bin_27_GM001331). KEGG R03815; MetaNetX MNXR100069.
- ATP + D-Glucose 1-phosphate + H+ → ADPglucose + Diphosphate in the cytosol. Glucose-1-phosphate adenylyltransferase (EC 2.7.7.27), encoded by LF_bin_27_GM001680 or LF_bin_27_GM001681. Rhea 12120, 12121; KEGG R00948; MetaNetX MNXR100243.
- ATP + Alpha D-glucose → ADP + Alpha-D-glucose 6 phosphate + H+ in the cytosol. Glucokinase/hexokinase (glc-A), encoded by LF_bin_27_GM001210.
- Alpha-D-glucose 6 phosphate ⇌ D-Fructose 6-phosphate in the cytosol. Glucose-6-phosphateisomerase,glycosome, no gene assigned.
- D-Fructose 6-phosphate ⇌ Dihydroxyacetone + Glyceraldehyde 3-phosphate in the cytosol. Fructose 6-phosphate aldolase (EC 4.1.2), encoded by LF_bin_27_GM001133. Rhea 28002, 28003; MetaNetX MNXR99075.
- D-Fructose 1,6-bisphosphate ⇌ Dihydroxyacetone phosphate + Glyceraldehyde 3-phosphate in the cytosol. Fructose-bisphosphate aldolase (EC 4.1.2.13), encoded by LF_bin_27_GM000808 or LF_bin_27_GM002078. Rhea 14729, 14730; KEGG R01068; MetaNetX MNXR99459.
- Dihydroxyacetone phosphate ⇌ Glyceraldehyde 3-phosphate in the cytosol. Triose-phosphate isomerase (EC 5.3.1.1), encoded by LF_bin_27_GM002033. Rhea 18585, 18586; KEGG R01015; MetaNetX MNXR104918.
- Glyceraldehyde 3-phosphate + NAD+ + Phosphate ⇌ 3-Phospho-D-glyceroyl phosphate + H+ + NADH in the cytosol. Glyceraldehyde-3-phosphate dehydrogenase (EC 1.2.1.12, 1.2.1.59), encoded by LF_bin_27_GM002032. Rhea 10300, 10301; KEGG R01061; MetaNetX MNXR100040.
- 3-Phospho-D-glyceroyl phosphate + H+ + NADPH → Glyceraldehyde 3-phosphate + NADP+ + Phosphate in the cytosol. Glyceraldehyde-3-phosphate dehydrogenase (NAD(P)+) (phosphorylating) (EC 1.2.1.13, 1.2.1.59), encoded by LF_bin_27_GM002032. Rhea 10296, 10297; KEGG R01063; MetaNetX MNXR100041.
- 3-Phospho-D-glycerate + ATP ⇌ 3-Phospho-D-glyceroyl phosphate + ADP in the cytosol. Phosphoglycerate kinase (EC 2.7.2.3), encoded by LF_bin_27_GM002033. Rhea 14801, 14802; KEGG R01512; MetaNetX MNXR102538.
- ATP + D-Fructose 6-phosphate → ADP + D-Fructose 1,6-bisphosphate + H+ in the cytosol. Phosphofructokinase (EC 2.7.1.11), encoded by LF_bin_27_GM000146 or LF_bin_27_GM001327 or LF_bin_27_GM001715. Rhea 16109, 16110; MetaNetX MNXR102507.
- D-Fructose 1,6-bisphosphate + H2O → D-Fructose 6-phosphate + Phosphate in the cytosol. Fructose-bisphosphatase (EC 3.1.3.11), encoded by LF_bin_27_GM000535 or LF_bin_27_GM001744. Rhea 11064, 11065; MetaNetX MNXR99465.
- D-Glucose 6-phosphate ⇌ D-Fructose 6-phosphate in the cytosol. Glucose-6-phosphate isomerase (EC 5.3.1.9), encoded by LF_bin_27_GM001297. MetaNetX MNXR102535.
- ATP + D-Glucose → ADP + D-Glucose 6-phosphate + H+ in the cytosol. Hexokinase (D-glucose:ATP) (EC 2.7.1.1, 2.7.1.2), encoded by LF_bin_27_GM000261 or LF_bin_27_GM000699 or LF_bin_27_GM001210 or LF_bin_27_GM001449. Rhea 17825, 17826; KEGG R00299; MetaNetX MNXR100612.
- D-Glycerate 2-phosphate ⇌ 3-Phospho-D-glycerate in the cytosol. Phosphoglycerate mutase (EC 5.4.2.1, 5.4.2.11, 5.4.2.12), encoded by LF_bin_27_GM000823 or LF_bin_27_GM000880. Rhea 15901, 15902; KEGG R01518; MetaNetX MNXR102547.